TBhypo680 (celawson87/reverseEcology): Pyruvate metabolism
Organism: an organism or community that the file does not name
4 reactions and 4 genes.
The model file names no subsystems; reactions are grouped by the subsystem or pathway that their identifiers have in BiGG, VMH, KEGG or MetaCyc, so a group may be only a fragment of its pathway.

1. (S)-lactaldehyde:NAD+ oxidoreductase, EC 1.2.1.-, 1.2.1.21, 1.2.1.22
   H2O + NAD + L-Lactaldehyde <-> NADH + 2 H+ + L-Lactate  (cytosol)
   Genes: TBhypo680_CDS_586

2. (S)-Malate:NADP+ oxidoreductase(oxaloacetate-decarboxylating), EC 1.1.1.40
   NADP + L-Malate -> NADPH + CO2 + Pyruvate  (cytosol)
   Genes: TBhypo680_CDS_227

3. ATP:pyruvate,orthophosphate phosphotransferase, EC 2.7.9.1
   ATP + Phosphate + Pyruvate + H+ <-> PPi + AMP + Phosphoenolpyruvate  (cytosol)
   Genes: TBhypo680_CDS_163

4. Orthophosphate:oxaloacetate carboxyl-lyase (phosphorylating), EC 4.1.1.31
   Phosphate + Oxaloacetate + 2 H+ <-> H2O + CO2 + Phosphoenolpyruvate  (cytosol)
   Genes: TBhypo680_CDS_80